AGORA2 Acinetobacter baumannii AB 2008 15 70: Tryptophan metabolism
Organism: Acinetobacter baumannii AB 2008 15 70
11 reactions and 21 genes.

reaction | equation | compartment | EC | gene rule | PMID
ACACT1r: Acetyl Coenzyme A C-Acetyltransferase | 2 Acetyl-CoA <-> Acetoacetyl-CoA + Coenzyme A | cytosol | 2.3.1.9 | (B755_RS0119540 or B755_RS0119585 or B755_RS0110675 or B755_RS0119325 or B755_RS0105245) or (B755_RS0119325 or B755_RS0102245 or B755_RS0103545 or B755_RS0119585 or B755_RS0105245 or B755_RS0106190 or B755_RS0110675 or B755_RS0119540) | -
ANS: anthranilate synthase | chorismate + L-glutamine -> anthranilate + L-glutamate + proton + Pyruvate | cytosol | 4.1.3.27 | 1221259.3.1_2.peg or 1221259.3.507_1.peg | -
ANPRT: anthranilate phosphoribosyltransferase | anthranilate + 5-Phospho-alpha-D-ribose 1-diphosphate -> Diphosphate + N-(5-Phospho-D-ribosyl)anthranilate | cytosol | 2.4.2.18 | 1221259.3.4_5.peg | -
PRAI: phosphoribosylanthranilate isomerase | N-(5-Phospho-D-ribosyl)anthranilate <-> 1-(2-Carboxyphenylamino)-1-deoxy-D-ribulose 5-phosphate | cytosol | 5.3.1.24 | 1221259.3.2884_6.peg | -
IGPS: indole-3-glycerol-phosphate synthase | 1-(2-Carboxyphenylamino)-1-deoxy-D-ribulose 5-phosphate + proton -> C-(3-Indolyl)-glycerol 3-phosphate + Carbon dioxide + Water | cytosol | 4.1.1.48 | 1221259.3.5_9.peg | -
TRPS1: tryptophan synthase (indoleglycerol phosphate) | C-(3-Indolyl)-glycerol 3-phosphate + L-serine -> Glyceraldehyde 3-phosphate + Water + L-tryptophan | cytosol | 4.2.1.20 | 1221259.3.2877_10.peg or 1221259.3.2883_11.peg | -
TRPS3r: (1S,2R)-1-C-(indol-3-yl)glycerol 3-phosphate | C-(3-Indolyl)-glycerol 3-phosphate <-> Glyceraldehyde 3-phosphate + Indole | cytosol | 4.2.1.20 | B755_RS0115385 and B755_RS0115360 | -
TRPS2: tryptophan synthase (indole) | Indole + L-serine -> Water + L-tryptophan | cytosol | 4.2.1.122, 4.2.1.20 | B755_RS0115360 and B755_RS0115385 | -
ANS2: anthranilate synthase 2 | chorismate + Ammonium -> anthranilate + Water + proton + Pyruvate | cytosol | 4.1.3.27 | B755_RS0100005 and B755_RS0102665 | -
FKYNH: N-Formyl-L-Kynurenine Amidohydrolase | N-formyl-L-kynurenine + Water -> L-kynurenine + Formate + proton | cytosol | 3.5.1.9 | B755_RS0114720 | -
HKYNH: 3-Hydroxy-L-Kynurenine Hydrolase | Water + 3-hydroxy-L-kynurenine -> 3-hydroxyanthranilate + L-alanine | cytosol | 3.7.1.3 | B755_RS0114710 | -